Pathway: Fatty acid metabolism - Acaryochloris sp. 'Moss Beach'
KEGG pathway acam01212
Organism: Acaryochloris sp. 'Moss Beach' (Prokaryotes > Bacteria > Cyanobacteriota > Acaryochloris)
Derived from the reference map by orthology, which does not show that the pathway is active here.
Class: Pathway map

[Fatty acid biosynthesis, elongation (module M00083, complete in this genome)]
1) Acetyl-[acyl-carrier protein] + Malonyl-[acyl-carrier protein] => Acetoacetyl-[acp]. Acetyl-[acyl-carrier protein] + Malonyl-[acyl-carrier protein] <=> Acetoacetyl-[acp] + CO2 + Acyl-carrier protein (R04355, EC 2.3.1.179). Catalysed by 3-oxoacyl-[acyl-carrier-protein] synthase II: fabF (HRE53_01900), HRE53_03310.
2) Acetoacetyl-[acp] => (3R)-3-Hydroxybutanoyl-[acyl-carrier protein]. (3R)-3-Hydroxybutanoyl-[acyl-carrier protein] + NADP+ <=> Acetoacetyl-[acp] + NADPH + H+ (R04533, EC 1.1.1.100). Catalysed by 3-oxoacyl-[acyl-carrier protein] reductase: HRE53_15325, HRE53_15345, fabG (HRE53_23735).
3) (3R)-3-Hydroxybutanoyl-[acyl-carrier protein] => But-2-enoyl-[acyl-carrier protein]. (3R)-3-Hydroxybutanoyl-[acyl-carrier protein] <=> But-2-enoyl-[acyl-carrier protein] + H2O (R04428, EC 4.2.1.59). Catalysed by 3-hydroxyacyl-[acyl-carrier-protein] dehydratase: fabZ (HRE53_23255).
4) But-2-enoyl-[acyl-carrier protein] => Butyryl-[acp]. Butyryl-[acp] + NAD+ <=> But-2-enoyl-[acyl-carrier protein] + NADH + H+ (R04429, EC 1.3.1.9). Catalysed by enoyl-[acyl-carrier protein] reductase I: fabI (HRE53_12695). Alternatively: Butyryl-[acp] + NADP+ <=> But-2-enoyl-[acyl-carrier protein] + NADPH + H+ (R04430, EC 1.3.1.10). Catalysed by enoyl-[acyl-carrier protein] reductase I: fabI.
5) Butyryl-[acp] + Malonyl-[acyl-carrier protein] => 3-Oxohexanoyl-[acp]. Butyryl-[acp] + Malonyl-[acyl-carrier protein] <=> 3-Oxohexanoyl-[acp] + CO2 + Acyl-carrier protein (R04952, EC 2.3.1.179). Catalysed by 3-oxoacyl-[acyl-carrier-protein] synthase II: fabF, HRE53_03310.
6) 3-Oxohexanoyl-[acp] => (3R)-3-Hydroxyhexanoyl-[acyl-carrier protein]. (3R)-3-Hydroxyhexanoyl-[acyl-carrier protein] + NADP+ <=> 3-Oxohexanoyl-[acp] + NADPH + H+ (R04953, EC 1.1.1.100). Catalysed by 3-oxoacyl-[acyl-carrier protein] reductase: HRE53_15325, HRE53_15345, fabG.
7) (3R)-3-Hydroxyhexanoyl-[acyl-carrier protein] => trans-Hex-2-enoyl-[acp]. (3R)-3-Hydroxyhexanoyl-[acyl-carrier protein] <=> trans-Hex-2-enoyl-[acp] + H2O (R04954, EC 4.2.1.59). Catalysed by 3-hydroxyacyl-[acyl-carrier-protein] dehydratase: fabZ.
8) trans-Hex-2-enoyl-[acp] => Hexanoyl-[acp]. Hexanoyl-[acp] + NAD+ <=> trans-Hex-2-enoyl-[acp] + NADH + H+ (R04955, EC 1.3.1.9). Catalysed by enoyl-[acyl-carrier protein] reductase I: fabI. Alternatively: Hexanoyl-[acp] + NADP+ <=> trans-Hex-2-enoyl-[acp] + NADPH + H+ (R04956, EC 1.3.1.10). Catalysed by enoyl-[acyl-carrier protein] reductase I: fabI.
9) Hexanoyl-[acp] + Malonyl-[acyl-carrier protein] => 3-Oxooctanoyl-[acp]. Hexanoyl-[acp] + Malonyl-[acyl-carrier protein] <=> 3-Oxooctanoyl-[acp] + CO2 + Acyl-carrier protein (R04957, EC 2.3.1.179). Catalysed by 3-oxoacyl-[acyl-carrier-protein] synthase II: fabF, HRE53_03310.
10) 3-Oxooctanoyl-[acp] => (3R)-3-Hydroxyoctanoyl-[acyl-carrier protein]. (3R)-3-Hydroxyoctanoyl-[acyl-carrier protein] + NADP+ <=> 3-Oxooctanoyl-[acp] + NADPH + H+ (R04536, EC 1.1.1.100). Catalysed by 3-oxoacyl-[acyl-carrier protein] reductase: HRE53_15325, HRE53_15345, fabG.
11) (3R)-3-Hydroxyoctanoyl-[acyl-carrier protein] => trans-Oct-2-enoyl-[acp]. (3R)-3-Hydroxyoctanoyl-[acyl-carrier protein] <=> trans-Oct-2-enoyl-[acp] + H2O (R04537, EC 4.2.1.59). Catalysed by 3-hydroxyacyl-[acyl-carrier-protein] dehydratase: fabZ.
12) trans-Oct-2-enoyl-[acp] => Octanoyl-[acp]. Octanoyl-[acp] + NAD+ <=> trans-Oct-2-enoyl-[acp] + NADH + H+ (R04958, EC 1.3.1.9). Catalysed by enoyl-[acyl-carrier protein] reductase I: fabI. Alternatively: Octanoyl-[acp] + NADP+ <=> trans-Oct-2-enoyl-[acp] + NADPH + H+ (R04959, EC 1.3.1.10). Catalysed by enoyl-[acyl-carrier protein] reductase I: fabI.
13) Octanoyl-[acp] + Malonyl-[acyl-carrier protein] => 3-Oxodecanoyl-[acp]. Octanoyl-[acp] + Malonyl-[acyl-carrier protein] <=> 3-Oxodecanoyl-[acp] + CO2 + Acyl-carrier protein (R04960, EC 2.3.1.179). Catalysed by 3-oxoacyl-[acyl-carrier-protein] synthase II: fabF, HRE53_03310.
14) 3-Oxodecanoyl-[acp] => (3R)-3-Hydroxydecanoyl-[acyl-carrier protein]. (3R)-3-Hydroxydecanoyl-[acyl-carrier protein] + NADP+ <=> 3-Oxodecanoyl-[acp] + NADPH (R04534, EC 1.1.1.100). Catalysed by 3-oxoacyl-[acyl-carrier protein] reductase: HRE53_15325, HRE53_15345, fabG.
15) (3R)-3-Hydroxydecanoyl-[acyl-carrier protein] => trans-Dec-2-enoyl-[acp]. (3R)-3-Hydroxydecanoyl-[acyl-carrier protein] <=> trans-Dec-2-enoyl-[acp] + H2O (R04535, EC 4.2.1.59). Catalysed by 3-hydroxyacyl-[acyl-carrier-protein] dehydratase: fabZ.
16) trans-Dec-2-enoyl-[acp] => Decanoyl-[acp]. Decanoyl-[acp] + NAD+ <=> trans-Dec-2-enoyl-[acp] + NADH + H+ (R04961, EC 1.3.1.9). Catalysed by enoyl-[acyl-carrier protein] reductase I: fabI. Alternatively: Decanoyl-[acp] + NADP+ <=> trans-Dec-2-enoyl-[acp] + NADPH + H+ (R04962, EC 1.3.1.10). Catalysed by enoyl-[acyl-carrier protein] reductase I: fabI.
17) Decanoyl-[acp] + Malonyl-[acyl-carrier protein] => 3-Oxododecanoyl-[acp]. Decanoyl-[acp] + Malonyl-[acyl-carrier protein] <=> 3-Oxododecanoyl-[acp] + CO2 + Acyl-carrier protein (R04963, EC 2.3.1.179). Catalysed by 3-oxoacyl-[acyl-carrier-protein] synthase II: fabF, HRE53_03310.
18) 3-Oxododecanoyl-[acp] => (3R)-3-Hydroxydodecanoyl-[acyl-carrier protein]. (3R)-3-Hydroxydodecanoyl-[acyl-carrier protein] + NADP+ <=> 3-Oxododecanoyl-[acp] + NADPH + H+ (R04964, EC 1.1.1.100). Catalysed by 3-oxoacyl-[acyl-carrier protein] reductase: HRE53_15325, HRE53_15345, fabG.
19) (3R)-3-Hydroxydodecanoyl-[acyl-carrier protein] => trans-Dodec-2-enoyl-[acp]. (3R)-3-Hydroxydodecanoyl-[acyl-carrier protein] <=> trans-Dodec-2-enoyl-[acp] + H2O (R04965, EC 4.2.1.59). Catalysed by 3-hydroxyacyl-[acyl-carrier-protein] dehydratase: fabZ.
20) trans-Dodec-2-enoyl-[acp] => Dodecanoyl-[acyl-carrier protein]. Dodecanoyl-[acyl-carrier protein] + NAD+ <=> trans-Dodec-2-enoyl-[acp] + NADH + H+ (R04724, EC 1.3.1.9). Catalysed by enoyl-[acyl-carrier protein] reductase I: fabI. Alternatively: Dodecanoyl-[acyl-carrier protein] + NADP+ <=> trans-Dodec-2-enoyl-[acp] + NADPH + H+ (R04725, EC 1.3.1.10). Catalysed by enoyl-[acyl-carrier protein] reductase I: fabI.
21) Dodecanoyl-[acyl-carrier protein] + Malonyl-[acyl-carrier protein] => 3-Oxotetradecanoyl-[acp]. Dodecanoyl-[acyl-carrier protein] + Malonyl-[acyl-carrier protein] <=> 3-Oxotetradecanoyl-[acp] + CO2 + Acyl-carrier protein (R04726, EC 2.3.1.179). Catalysed by 3-oxoacyl-[acyl-carrier-protein] synthase II: fabF, HRE53_03310.
22) 3-Oxotetradecanoyl-[acp] => (3R)-3-Hydroxytetradecanoyl-[acyl-carrier protein]. (3R)-3-Hydroxytetradecanoyl-[acyl-carrier protein] + NADP+ <=> 3-Oxotetradecanoyl-[acp] + NADPH + H+ (R04566, EC 1.1.1.100). Catalysed by 3-oxoacyl-[acyl-carrier protein] reductase: HRE53_15325, HRE53_15345, fabG.
23) (3R)-3-Hydroxytetradecanoyl-[acyl-carrier protein] => trans-Tetradec-2-enoyl-[acp]. (3R)-3-Hydroxytetradecanoyl-[acyl-carrier protein] <=> trans-Tetradec-2-enoyl-[acp] + H2O (R04568, EC 4.2.1.59). Catalysed by 3-hydroxyacyl-[acyl-carrier-protein] dehydratase: fabZ.
24) trans-Tetradec-2-enoyl-[acp] => Tetradecanoyl-[acp]. Tetradecanoyl-[acp] + NAD+ <=> trans-Tetradec-2-enoyl-[acp] + NADH + H+ (R04966, EC 1.3.1.9). Catalysed by enoyl-[acyl-carrier protein] reductase I: fabI. Alternatively: Tetradecanoyl-[acp] + NADP+ <=> trans-Tetradec-2-enoyl-[acp] + NADPH + H+ (R04967, EC 1.3.1.10). Catalysed by enoyl-[acyl-carrier protein] reductase I: fabI.
25) Tetradecanoyl-[acp] + Malonyl-[acyl-carrier protein] => 3-Oxohexadecanoyl-[acp]. Tetradecanoyl-[acp] + Malonyl-[acyl-carrier protein] <=> 3-Oxohexadecanoyl-[acp] + CO2 + Acyl-carrier protein (R04968, EC 2.3.1.179). Catalysed by 3-oxoacyl-[acyl-carrier-protein] synthase II: fabF, HRE53_03310.
26) 3-Oxohexadecanoyl-[acp] => (3R)-3-Hydroxypalmitoyl-[acyl-carrier protein]. (3R)-3-Hydroxypalmitoyl-[acyl-carrier protein] + NADP+ <=> 3-Oxohexadecanoyl-[acp] + NADPH + H+ (R04543, EC 1.1.1.100). Catalysed by 3-oxoacyl-[acyl-carrier protein] reductase: HRE53_15325, HRE53_15345, fabG.
27) (3R)-3-Hydroxypalmitoyl-[acyl-carrier protein] => trans-Hexadec-2-enoyl-[acp]. (3R)-3-Hydroxypalmitoyl-[acyl-carrier protein] <=> trans-Hexadec-2-enoyl-[acp] + H2O (R04544, EC 4.2.1.59). Catalysed by 3-hydroxyacyl-[acyl-carrier-protein] dehydratase: fabZ.
28) trans-Hexadec-2-enoyl-[acp] => Hexadecanoyl-[acp]. Hexadecanoyl-[acp] + NAD+ <=> trans-Hexadec-2-enoyl-[acp] + NADH + H+ (R04969, EC 1.3.1.9). Catalysed by enoyl-[acyl-carrier protein] reductase I: fabI. Alternatively: Hexadecanoyl-[acp] + NADP+ <=> trans-Hexadec-2-enoyl-[acp] + NADPH + H+ (R04970, EC 1.3.1.10). Catalysed by enoyl-[acyl-carrier protein] reductase I: fabI.

[Fatty acid biosynthesis, initiation (module M00082, complete in this genome)]
1) Acetyl-CoA => Malonyl-CoA. ATP + Acetyl-CoA + HCO3- <=> ADP + Orthophosphate + Malonyl-CoA (R00742, EC 6.4.1.2). Catalysed by acetyl-CoA carboxylase, biotin carboxylase subunit: accC (HRE53_08330); acetyl-CoA carboxylase carboxyl transferase subunit alpha: HRE53_23740; acetyl-CoA carboxylase carboxyl transferase subunit beta: HRE53_15950; acetyl-CoA carboxylase biotin carboxyl carrier protein: accB (HRE53_16185).
2) Malonyl-CoA => Malonyl-[acyl-carrier protein]. Malonyl-CoA + Acyl-carrier protein <=> CoA + Malonyl-[acyl-carrier protein] (R01626, EC 2.3.1.39). Catalysed by [acyl-carrier-protein] S-malonyltransferase: fabD (HRE53_14285).
3) From the substrate of step 1: Acetyl-CoA => Acetyl-[acyl-carrier protein]. Reaction R01624. No gene is listed for this step.
4) Acetyl-[acyl-carrier protein] + Malonyl-[acyl-carrier protein] => Acetoacetyl-[acp]. Reaction R04355 (fabF, HRE53_03310), as in step 1 of module M00083.
Alternative to steps 3-4: Acetyl-CoA + Malonyl-[acyl-carrier protein] => Acetoacetyl-[acp]. Acetyl-CoA + Malonyl-[acyl-carrier protein] <=> Acetoacetyl-[acp] + CoA + CO2 (R10707, EC 2.3.1.180). Catalysed by 3-oxoacyl-[acyl-carrier-protein] synthase III: HRE53_01535, HRE53_11280.

[beta-Oxidation (module M00087, partly present)]
1) Palmitoyl-CoA => trans-Hexadec-2-enoyl-CoA. Palmitoyl-CoA + FAD <=> trans-Hexadec-2-enoyl-CoA + FADH2 (R01279, EC 1.3.99.-). Catalysed by acyl-CoA dehydrogenase: HRE53_28690.
2) trans-Hexadec-2-enoyl-CoA <=> (S)-3-Hydroxyhexadecanoyl-CoA. Reaction R04738. No gene is listed for this step.
3) (S)-3-Hydroxyhexadecanoyl-CoA <=> 3-Oxopalmitoyl-CoA. Reaction R04737. No gene is listed for this step.
4) 3-Oxopalmitoyl-CoA <=> Tetradecanoyl-CoA + Acetyl-CoA. Tetradecanoyl-CoA + Acetyl-CoA <=> CoA + 3-Oxopalmitoyl-CoA (R03991, EC 2.3.1.16). Catalysed by acetyl-CoA acyltransferase: HRE53_28695.
5) Tetradecanoyl-CoA => trans-Tetradec-2-enoyl-CoA. Tetradecanoyl-CoA + FAD <=> trans-Tetradec-2-enoyl-CoA + FADH2 (R03990, EC 1.3.99.-). Catalysed by acyl-CoA dehydrogenase: HRE53_28690.
6) trans-Tetradec-2-enoyl-CoA <=> (S)-3-Hydroxytetradecanoyl-CoA. Reaction R04740. No gene is listed for this step.
7) (S)-3-Hydroxytetradecanoyl-CoA <=> 3-Oxotetradecanoyl-CoA. Reaction R04739. No gene is listed for this step.
8) 3-Oxotetradecanoyl-CoA <=> Lauroyl-CoA + Acetyl-CoA. Lauroyl-CoA + Acetyl-CoA <=> CoA + 3-Oxotetradecanoyl-CoA (R03858, EC 2.3.1.16). Catalysed by acetyl-CoA acyltransferase: HRE53_28695.
9) Lauroyl-CoA => 2-trans-Dodecenoyl-CoA. Lauroyl-CoA + FAD <=> 2-trans-Dodecenoyl-CoA + FADH2 (R03857, EC 1.3.99.-). Catalysed by acyl-CoA dehydrogenase: HRE53_28690.
10) 2-trans-Dodecenoyl-CoA <=> (S)-3-Hydroxydodecanoyl-CoA. Reaction R04170. No gene is listed for this step.
11) (S)-3-Hydroxydodecanoyl-CoA <=> 3-Oxododecanoyl-CoA. Reaction R04741. No gene is listed for this step.
12) 3-Oxododecanoyl-CoA <=> Decanoyl-CoA + Acetyl-CoA. Decanoyl-CoA + Acetyl-CoA <=> CoA + 3-Oxododecanoyl-CoA (R04742, EC 2.3.1.16). Catalysed by acetyl-CoA acyltransferase: HRE53_28695.
13) Decanoyl-CoA => trans-Dec-2-enoyl-CoA. Decanoyl-CoA + FAD <=> trans-Dec-2-enoyl-CoA + FADH2 (R04754, EC 1.3.99.-). Catalysed by acyl-CoA dehydrogenase: HRE53_28690.
14) trans-Dec-2-enoyl-CoA <=> (S)-Hydroxydecanoyl-CoA. Reaction R04744. No gene is listed for this step.
15) (S)-Hydroxydecanoyl-CoA <=> 3-Oxodecanoyl-CoA. Reaction R04743. No gene is listed for this step.
16) 3-Oxodecanoyl-CoA <=> Octanoyl-CoA + Acetyl-CoA. Octanoyl-CoA + Acetyl-CoA <=> CoA + 3-Oxodecanoyl-CoA (R03778, EC 2.3.1.16). Catalysed by acetyl-CoA acyltransferase: HRE53_28695.
17) Octanoyl-CoA => trans-Oct-2-enoyl-CoA. Octanoyl-CoA + FAD <=> trans-Oct-2-enoyl-CoA + FADH2 (R03777, EC 1.3.99.-). Catalysed by acyl-CoA dehydrogenase: HRE53_28690.
18) trans-Oct-2-enoyl-CoA <=> (S)-3-Hydroxyoctanoyl-CoA. Reaction R04746. No gene is listed for this step.
19) (S)-3-Hydroxyoctanoyl-CoA <=> 3-Oxooctanoyl-CoA. Reaction R04745. No gene is listed for this step.
20) 3-Oxooctanoyl-CoA <=> Hexanoyl-CoA + Acetyl-CoA. Hexanoyl-CoA + Acetyl-CoA <=> CoA + 3-Oxooctanoyl-CoA (R04747, EC 2.3.1.16). Catalysed by acetyl-CoA acyltransferase: HRE53_28695.
21) Hexanoyl-CoA => trans-Hex-2-enoyl-CoA. Hexanoyl-CoA + FAD <=> trans-Hex-2-enoyl-CoA + FADH2 (R04751, EC 1.3.99.-). Catalysed by acyl-CoA dehydrogenase: HRE53_28690.
22) trans-Hex-2-enoyl-CoA <=> (S)-Hydroxyhexanoyl-CoA. Reaction R04749. No gene is listed for this step.
23) (S)-Hydroxyhexanoyl-CoA <=> 3-Oxohexanoyl-CoA. Reaction R04748. No gene is listed for this step.
24) 3-Oxohexanoyl-CoA <=> Butanoyl-CoA + Acetyl-CoA. Acetyl-CoA + Butanoyl-CoA <=> CoA + 3-Oxohexanoyl-CoA (R01177, EC 2.3.1.16). Catalysed by acetyl-CoA acyltransferase: HRE53_28695.
25) Butanoyl-CoA <=> Crotonoyl-CoA. Butanoyl-CoA + FAD <=> FADH2 + Crotonoyl-CoA (R01175, EC 1.3.99.-). Catalysed by acyl-CoA dehydrogenase: HRE53_28690.
26) Crotonoyl-CoA <=> (S)-3-Hydroxybutanoyl-CoA. Reaction R03026. No gene is listed for this step.
27) (S)-3-Hydroxybutanoyl-CoA <=> Acetoacetyl-CoA. Reaction R01975. No gene is listed for this step.
28) Acetoacetyl-CoA <=> Acetyl-CoA. 2 Acetyl-CoA <=> CoA + Acetoacetyl-CoA (R00238, EC 2.3.1.16). Catalysed by acetyl-CoA acyltransferase: HRE53_28695.

[Further reactions]
Hexadecanoic acid => Palmitoyl-CoA. ATP + Hexadecanoic acid + CoA <=> AMP + Palmitoyl-CoA + Diphosphate (R01280, EC 6.2.1.3). Catalysed by long-chain-fatty-acid---CoA ligase: HRE53_01715.
Hexadecanoyl-[acp] => 3-Oxostearoyl-[acp]. Hexadecanoyl-[acp] + Malonyl-[acyl-carrier protein] <=> 3-Oxostearoyl-[acp] + Acyl-carrier protein + CO2 (R07762, EC 2.3.1.179). Catalysed by 3-oxoacyl-[acyl-carrier-protein] synthase II: fabF, HRE53_03310.
3-Oxostearoyl-[acp] => (3R)-3-Hydroxyoctadecanoyl-[acyl-carrier protein]. 3-Oxostearoyl-[acp] + NADPH + H+ <=> (3R)-3-Hydroxyoctadecanoyl-[acyl-carrier protein] + NADP+ (R07763, EC 1.1.1.100). Catalysed by 3-oxoacyl-[acyl-carrier protein] reductase: HRE53_15325, HRE53_15345, fabG.
(3R)-3-Hydroxyoctadecanoyl-[acyl-carrier protein] => (2E)-Octadecenoyl-[acp]. (3R)-3-Hydroxyoctadecanoyl-[acyl-carrier protein] <=> (2E)-Octadecenoyl-[acp] + H2O (R07764, EC 2.3.1.-, 4.2.1.-). Catalysed by 3-hydroxyacyl-[acyl-carrier-protein] dehydratase: fabZ.
(2E)-Octadecenoyl-[acp] => Octadecanoyl-[acyl-carrier protein]. (2E)-Octadecenoyl-[acp] + NADH + H+ <=> Octadecanoyl-[acyl-carrier protein] + NAD+ (R07765, EC 1.3.1.9). Catalysed by enoyl-[acyl-carrier protein] reductase I: fabI.

[Modules complete in this genome]
beta-Oxidation, acyl-CoA synthesis (M00086)
Fatty acid biosynthesis, initiation (M00082)
Fatty acid biosynthesis, elongation (M00083)
